Devosiaceae (asaldivar93/cobra): genome-scale metabolic model of an organism or community that the file does not name
File Deae.xml in the GitHub repository asaldivar93/cobra.

The model has 1367 reactions, 1230 metabolites and 2870 genes. Metabolites by compartment: cytosol 1084, extracellular 97, periplasm 45, intramembrane 4.
The model file names no subsystems; reactions are grouped by the subsystem or pathway that their identifiers have in BiGG, VMH, KEGG or MetaCyc, so a group may be only a fragment of its pathway.

Subsystems (reactions, genes):
- Reactions with no subsystem: 1136, 2600
- Transport: 124, 275
- Exchange and demand reactions: 107, 0

Biomass reaction _BIOMASS_Deae: 0.740409 Amino_Acids + 0.740409 FAME + 0.740409 Phospholipids + 0.740409 Intracellular_Metabolites + 0.740409 Cofactors + 0.740409 Peptidoglycan + 0.740409 RNA + 0.740409 DNA + 0.740409 Carbohydrates + 0.0063 ATP + 0.0063 H2O + 0.001 Nicotinamide adenine dinucleotide phosphate - reduced + 0.002 Nicotinamide adenine dinucleotide - reduced => biomass + 0.0063 ADP + 0.0063 Phosphate + 0.00774361 PROTON cy + 0.001 Nicotinamide adenine dinucleotide phosphate + 0.002 Nicotinamide adenine dinucleotide